SRR9220133.asm1 (Gibbons-Lab/2021_microbiome_course_data): Butanoate metabolism
Organism: an organism or community that the file does not name
17 reactions and 26 genes.
The model file names no subsystems; reactions are grouped by the subsystem or pathway that their identifiers have in BiGG, VMH, KEGG or MetaCyc, so a group may be only a fragment of its pathway.

reaction | equation | compartment | EC | gene rule | PMID
ALCD4y: Alcohol dehydrogenase (butanol) NADP depnedent | Butanol + NADP+ → Butanal + H+ + NADPH | cytosol | 1.1.1.-, 1.1.1.1, 1.1.1.188, 1.1.1.2, 1.1.1.21 | k141_162_35 | -
BTS: Butanol synthase | Butanal + H+ + NADH ⇌ 1-Butanol + NAD+ | cytosol | 1.1.1.- | k141_120_119 or k141_162_35 or k141_31_102 or k141_44_174 or k141_68_97 or k141_78_125 or k141_95_29 | -
BTS_nadph: Butanol synthase (NADPH) | Butanal + H+ + NADPH → 1-Butanol + NADP+ | cytosol | 1.1.1.-, 1.1.1.1, 1.1.1.188, 1.1.1.2, 1.1.1.21 | k141_140_4 or k141_162_35 | -
BDH: 3-HYDROXYBUTYRATE-DEHYDROGENASE-RXN | (R)-3-Hydroxybutanoate + NAD+ ⇌ Acetoacetate + H+ + NADH | cytosol | 1.1.1.30 | k141_44_117 or k141_46_149 or k141_82_152 | -
BNOCA | Butanoyl-CoA + H+ + NADPH → Butanal + CoA + NADP+ | cytosol | - | k141_162_35 | -
BTCOARx: Butyryl-coA reductase (NADH) | Butanoyl-CoA + H+ + NADH → Butanal + CoA + NAD+ | cytosol | 1.2.1.10, 1.2.1.57, 1.2.1.87 | k141_162_35 | -
BTDD_RR: R R  butanediol dehydrogenase | R R 2 3 Butanediol + NAD+ ⇌ R Acetoin + H+ + NADH | cytosol | 1.1.1.4 | k141_116_55 or k141_154_126 or k141_68_136 or k141_78_189 | -
ACTD: Acetoin dehydrogenase | R Acetoin + NAD+ → Diacetyl + H+ + NADH | cytosol | 1.1.1.303 | k141_68_97 or k141_82_152 | -
ACTD_1 | Diacetyl + NADH + H+ → R Acetoin + NAD+ | cytosol | - | k141_19_60 | -
ACTDa: Acetoin dehydrogenase | R Acetoin + NADP+ → Diacetyl + H+ + NADPH | cytosol | - | k141_68_97 or k141_82_152 | -
SAOR | Diacetyl + NADH + H+ → S-acetoin + NAD+ | cytosol | - | k141_19_60 | -
AAAN | Acetaldehyde + Acetyl-CoA + H+ + NADH ⇌ S-acetoin + CoA + NAD+ | cytosol | - | k141_8_34 | -
HBCO_nadp: 3-Hydroxybutanoyl-CoA:NADP+ oxidoreductase | Acetoacetyl-CoA + H+ + NADPH ⇌ (S)-3-Hydroxybutanoyl-CoA + NADP+ | cytosol | 1.1.1.157, 1.1.1.35 | k141_5_9 | -
HCO3E: HCO3 equilibration reaction | CO2 + H2O ⇌ H+ + Bicarbonate | cytosol | 4.2.1.1 | k141_162_67 or k141_46_15 or k141_6_29 (can also be spontaneous) | -
HMGL_2 | Hydroxymethylglutaryl CoA → Acetoacetate + Acetyl-CoA | cytosol | - | k141_101_80 or k141_5_7 or k141_5_8 or k141_82_13 | -
PBUTT: Phosphate butyryltransferase | Butanoyl-CoA + Phosphate ⇌ Butanoyl phosphate + CoA | cytosol | 2.3.1.19 | k141_82_45 | -
VACOAI_2 | 4 H+ + Vinylacetyl-CoA ⇌ Crotonyl-CoA | cytosol | - | - | -

Genes: k141_8_34, k141_68_97, k141_82_152, k141_19_60, k141_162_35, k141_44_117, k141_46_149, k141_116_55, k141_154_126, k141_68_136, k141_78_189, k141_120_119, k141_31_102, k141_44_174, k141_78_125, k141_95_29, k141_140_4, k141_5_9, k141_162_67, k141_46_15, k141_6_29, k141_101_80, k141_5_7, k141_5_8, k141_82_13, k141_82_45